378_genome (pavan-kumar-s/community_modelling): PWY-8184
Organism: an organism or community that the file does not name
4 reactions and 5 genes.

reaction | equation | compartment | EC | gene rule | PMID
rxn00806_c0: L-Leucine:2-oxoglutarate aminotransferase | 2-Oxoglutarate + L-Leucine <=> L-Glutamate + 4MOP | cytosol | 2.6.1.6, 2.6.1.42 | NODE_1_1061718_1062914 or NODE_1_21632_22612 | -
rxn00903_c0: L-Valine:2-oxoglutarate aminotransferase | 2-Oxoglutarate + L-Valine <=> L-Glutamate + 3-Methyl-2-oxobutanoate | cytosol | 2.6.1.6, 2.6.1.42 | NODE_1_1061718_1062914 or NODE_1_21632_22612 | -
rxn01575_c0: L-Isoleucine:2-oxoglutarate aminotransferase | 2-Oxoglutarate + L-Isoleucine <=> L-Glutamate + 3MOP | cytosol | 2.6.1.6, 2.6.1.42 | NODE_1_1061718_1062914 or NODE_1_21632_22612 | -
rxn05940_c0: 2-oxobutanoate:ferredoxin 2-oxidoreductase (CoA-propionylating) | CoA + 2-Oxobutyrate + 2 Oxidizedferredoxin => CO2 + H+ + Propionyl-CoA + 2 Reducedferredoxin | cytosol | 1.2.7.7 | NODE_1_1213103_1214176 and NODE_1_1214371_1215132 and NODE_1_1215154_1215693 | -